AGORA2 Helicobacter pylori CPY6261: Alanine and aspartate metabolism
Organism: Helicobacter pylori CPY6261
10 reactions and 10 genes.
Reactions are grouped by the subsystem they have in other AGORA2 strains.

1. L-alanine dehydrogenase (ALAD_L), EC 1.4.1.1
   L-alanine + H2O + NAD+ => H+ + NADH + Ammonium + Pyruvate  (cytoplasm)
   Genes: 992019.3.158.peg

2. Alanine Racemase (ALAR), EC 5.1.1.1
   L-alanine <=> D-alanine  (cytoplasm)
   Genes: 992019.3.1603.peg

3. D-alanine--D-alanine ligase (EC 6.3.2.4) (ALAALA)
   2 D-alanine + ATP => ADP + D-Alanyl-D-alanine + H+ + phosphate  (cytoplasm)

4. D-Amino acid dehydrogenase (DAAD), EC 1.4.99.1
   D-alanine + FAD + H2O => FADH2 + Ammonium + Pyruvate  (cytoplasm)
   Genes: DV55_RS09840

5. Argininosuccinate Lyase (ARGSL), EC 4.3.2.1
   N(omega)-(L-Arginino)succinate <=> L-arginine + Fumarate  (cytoplasm)
   Genes: 992019.3.1059_25.peg

6. L Aspartate ammonia ligase ADP forming, irreversible (ASPNH4Li)
   L-aspartate + ATP + Ammonium => ADP + L-asparagine + H+ + phosphate  (cytoplasm)
   Genes: WP_001197160.1

7. L-Asparagine:hydroxylamine gamma-aspartyltransferase (HAGAT)
   L-asparagine + H+ + Hydroxylamine <=> L-Aspartylhydroxamate + Ammonium  (cytoplasm)
   Genes: WP_000117450.1

8. L-Asparagine Amidohydrolase / Cyanoamino Acid Metabolism / Nitrogen Metabolism Ec:3.5.1.1 Ec:3.5.1.38 (r0127)
   L-asparagine + H2O => L-aspartate + Ammonium  (cytoplasm)
   Genes: 992019.3.942_15.peg

9. L-aspartase (ASPT), EC 4.3.1.1
   L-aspartate => Fumarate + Ammonium  (cytoplasm)
   Genes: DV55_RS06785 or WP_001217473.1

10. Aspartate Transaminase (ASPTA), EC 2.6.1.1
   2-Oxoglutarate + L-aspartate <=> L-glutamate + Oxaloacetate  (cytoplasm)
   Genes: 992019.3.1530.peg